One subsystem of Generated by homology with MetaCyc database (JunGeng/Microbiota-D3), a genome-scale metabolic model of Coprococcus eutactus ATCC 27759: 8 reactions and 10 genes.

1. 6-phosphofructokinase;6-phosphofructose kinase, EC 2.7.1.11
   ATP + beta-D-fructofuranose 6-phosphate → ADP + beta-D-fructose 1,6-bisphosphate + H+  (system)
   Genes: NQ536_RS10805 or NQ536_RS12870

2. fructose-bisphosphate aldolase;fructose-1,6-bisphosphate aldolase;D-fructose-1,6-bisphosphate D-glyceraldehyde-3-phosphate-lyase (glycerone-phosphate-forming);fructose bisphosphate aldolase;D-fructose 1,6-bisphosphate aldolase, EC 4.1.2.13
   beta-D-fructose 1,6-bisphosphate ⇌ glycerone phosphate + D-glyceraldehyde 3-phosphate  (system)
   Genes: fba

3. triose phosphate isomerase;D-glyceraldehyde-3-phosphate aldose-ketose-isomerase;triosephosphate isomerase;triose-phosphate isomerase, EC 5.3.1.1
   D-glyceraldehyde 3-phosphate ⇌ glycerone phosphate  (system)
   Genes: tpiA

4. glyceraldehyde-3-phosphate dehydrogenase;NAD-dependent glyceraldehyde-3-phosphate dehydrogenase;NAD+-dependent glyceraldehyde-3-phosphate dehydrogenase;glyceraldehyde 3-phosphate dehydrogenase, EC 1.2.1.12
   D-glyceraldehyde 3-phosphate + NAD+ + phosphate ⇌ 3-phospho-D-glyceroyl-phosphate + NADH + H+  (system)
   Genes: gap

5. phosphoglycerate kinase;3-phosphoglycerate kinase, EC 2.7.2.3
   ATP + 3-phospho-D-glycerate ⇌ ADP + 3-phospho-D-glyceroyl-phosphate  (system)
   Genes: NQ536_RS07035

6. 2,3-bisphosphoglycerate-independent phosphoglycerate mutase;2,3-bisphosphoglycerate-dependent phosphoglycerate mutase;cofactor-independent phosphoglycerate mutase, EC 5.4.2.12
   2-phospho-D-glycerate ⇌ 3-phospho-D-glycerate  (system)
   Genes: gpmI or NQ536_RS03340

7. enolase;phosphoglycerate enolase;phosphopyruvate hydratase, EC 4.2.1.11
   2-phospho-D-glycerate ⇌ phosphoenolpyruvate + H2O  (system)
   Genes: eno

8. pyruvate kinase, EC 2.7.1.40
   ADP + phosphoenolpyruvate + H+ → ATP + pyruvate  (system)
   Genes: pyk

Subsystem: glycolysis II (from fructose 6-phosphate)